Reactions with no subsystem in Bifidobacterium adolescentis (part 3 of 3)
Subsystem of Bifidobacterium_adolescentis (ChildrenGutMicrobialGEMs), a genome-scale metabolic model of Bifidobacterium adolescentis. It holds 409 reactions.

265. Branched chain amino acid:H+ symporter (Isoleucine) (rxn05244)
   H+ [extracellular] + L-Isoleucine [extracellular] <=> H+ [cytosol] + L-Isoleucine [cytosol]

266. 1-hexadecanoyl-sn-glycerol 3-phosphate O-acyltransferase (n-C16:0) (rxn08086), EC 2.3.1.51
   1-hexadecanoyl-sn-glycerol 3-phosphate + Palmitoyl-ACP => ACP + 1,2-dihexadecanoyl-sn-glycerol 3-phosphate  (cytosol)

267. D-Glucose-ABC transport (rxn05147), EC 7.5.2.-
   ATP [cytosol] + H2O [cytosol] + D-Glucose [extracellular] => H+ [cytosol] + ADP [cytosol] + Phosphate [cytosol] + D-Glucose [cytosol]

268. FACOAL170(ISO) (rxn05252), EC 6.2.1.3
   H+ + ATP + CoA + fa11 => PPi + AMP + fa11coa  (cytosol)

269. Ammonia transport via diffusion (rxn05466)
   NH3 [extracellular] <=> NH3 [cytosol]

270. L-Arabinose-ABC transport (rxn05173)
   ATP [cytosol] + H2O [cytosol] + L-Arabinose [extracellular] => H+ [cytosol] + ADP [cytosol] + Phosphate [cytosol] + L-Arabinose [cytosol]

271. L-Glutamine-ABC transport (rxn05155), EC 3.6.3.21
   ATP [cytosol] + H2O [cytosol] + L-Glutamine [extracellular] => H+ [cytosol] + ADP [cytosol] + Phosphate [cytosol] + L-Glutamine [cytosol]

272. ADPribose ribophosphohydrolase (rxn00775), EC 3.6.1.-
   H2O + ADPribose => ribose-5-phosphate + AMP  (cytosol)

273. Isomaltose 6-alpha-D-glucanohydrolase (rxn01259), EC 3.2.1.10
   H2O + Brachiose => 2 D-Glucose  (cytosol)

274. L-Leucine-ABC transport (rxn05161), EC 3.6.3.22
   ATP [cytosol] + H2O [cytosol] + L-Leucine [extracellular] => H+ [cytosol] + ADP [cytosol] + Phosphate [cytosol] + L-Leucine [cytosol]

275. ATP synthase (four protons for one ATP) (rxn10042), EC 3.6.3.14
   ADP [cytosol] + Phosphate [cytosol] + 4 H+ [extracellular] <=> 3 H+ [cytosol] + ATP [cytosol] + H2O [cytosol]

276. ATP:Sedoheptulose 7-phosphate 1-phosphotransferase (rxn01343), EC 2.7.1.11
   ATP + Sedoheptulose7-phosphate <=> ADP + Sedoheptulose 1,7-bisphosphate  (cytosol)

277. L-Lactate dehydrogenase (ubiquinone) (rxn08792), EC 1.1.2.3
   Ubiquinone-8 + L-Lactate => Pyruvate + Ubiquinol-8  (cytosol)

278. 12-methyl-3-oxo-tridecanoyl-ACP:NADP+ oxidoreductase (rxn05426), EC 1.1.1.0
   H+ + NADPH + 12-methyl-3-oxo-tridecanoyl-ACP <=> NADP + 12-methyl-3-hydroxy-tridecanoyl-ACP  (cytosol)

279. 14-methyl-3-oxo-pentadecanoyl-ACP:NADP+ oxidoreductase (rxn05430), EC 1.1.1.0
   H+ + NADPH + 14-methyl-3-oxo-pentadecanoyl-ACP <=> NADP + 14-methyl-3-hydroxy-pentadecanoyl-ACP  (cytosol)

280. iron (II) transport via ABC system (rxn05555)
   ATP [cytosol] + H2O [cytosol] + Fe2+ [extracellular] => H+ [cytosol] + ADP [cytosol] + Phosphate [cytosol] + Fe2+ [cytosol]

281. FACOAL140(ISO) (rxn05247), EC 6.2.1.3
   H+ + ATP + CoA + fa1 => PPi + AMP + fa1coa  (cytosol)

282. isotetradecanoyl-1-acylglycerol-3-phosphate O-acyltransferase (rxn10216), EC 2.3.1.51
   fa1coa + 1-isotetradecanoyl-sn-glycerol 3-phosphate => CoA + 1,2-diisotetradecanoyl-sn-glycerol 3-phosphate  (cytosol)

283. isotetradecanoyl-phosphatidate cytidylyltransferase (rxn10222), EC 2.7.7.41
   CTP + 1,2-diisotetradecanoyl-sn-glycerol 3-phosphate <=> PPi + CDP-1,2-diisotetradecanoylglycerol  (cytosol)

284. chlorideion transport out via diffusion (rxn10473)
   Cl- [extracellular] <=> Cl- [cytosol]

285. Biotin ABC transporter (rxn05223)
   ATP [cytosol] + H2O [cytosol] + BIOT [extracellular] => H+ [cytosol] + ADP [cytosol] + Phosphate [cytosol] + BIOT [cytosol]

286. Dipeptide transport via ABC system (gly-glu) (rxn05534)
   ATP [cytosol] + H2O [cytosol] + gly-glu-L [extracellular] => H+ [cytosol] + ADP [cytosol] + Phosphate [cytosol] + gly-glu-L [cytosol]

287. manganese transport in via proton symport (rxn05618), EC 2.A.55.-.-
   H+ [extracellular] + Mn2+ [extracellular] => H+ [cytosol] + Mn2+ [cytosol]

288. alpha-N-arabinofuranosidase (rxn09988), EC 3.2.1.55
   2 H2O + Arabinan => 3 L-Arabinose  (cytosol)

289. 4-methyl-3-oxo-pentanoyl-ACP:NADP+ oxidoreductase (rxn05410), EC 1.1.1.0
   H+ + NADPH + 4-methyl-3-oxo-pentanoyl-ACP <=> NADP + 4-methyl-3-hydroxy-pentanoyl-ACP  (cytosol)

290. MECDPDH (rxn05293)
   H+ + 2-C-methyl-D-erythritol2-4-cyclodiphosphate + NADH => H2O + NAD + 1-Hydroxy-2-methyl-2-butenyl 4-diphosphate  (cytosol)

291. guanylate kinase (GMP:dATP) (rxn09562), EC 2.7.4.8
   dATP + GMP <=> GDP + dADP  (cytosol)

292. FACOAL150(anteiso) (rxn05248), EC 6.2.1.3
   H+ + ATP + CoA + fa4 => PPi + AMP + fa4coa  (cytosol)

293. anteisopentadecanoyl-1-acylglycerol-3-phosphate O-acyltransferase (rxn10218), EC 2.3.1.51
   fa4coa + 1-anteisopentadecanoyl-sn-glycerol 3-phosphate => CoA + 1,2-dianteisopentadecanoyl-sn-glycerol 3-phosphate  (cytosol)

294. anteisopentadecanoyl-phosphatidate cytidylyltransferase (rxn10224), EC 2.7.7.41
   CTP + 1,2-dianteisopentadecanoyl-sn-glycerol 3-phosphate <=> PPi + CDP-1,2-dianteisopentadecanoylglycerol  (cytosol)

295. palmitoyl-lipoteichoic acid synthesis (n=24), linked, N-acetylglucosamine substituted (rxn10307), EC 2.7.8.-
   24 UDP-N-acetylglucosamine + Palmitoyllipoteichoic acid (n=24), linked, unsubstituted <=> 24 UDP + Palmitoyllipoteichoic acid (n=24), linked, N-acetyl-D-glucosamine  (cytosol)

296. 1-hexadec-7-enoyl-sn-glycerol 3-phosphate O-acyltransferase (n-C16:1) (rxn08087), EC 2.3.1.51
   1-hexadec-9-enoyl-sn-glycerol 3-phosphate + Hexadecenoyl-ACP => ACP + 1,2-dihexadec-9-enoyl-sn-glycerol 3-phosphate  (cytosol)

297. CDP-diacylglycerol synthetase (n-C16:1) (rxn08310), EC 2.7.7.41
   CTP + 1,2-dihexadec-9-enoyl-sn-glycerol 3-phosphate <=> PPi + CDP-1,2-dihexadec-9-enoylglycerol  (cytosol)

298. CDP-Diacylglycerol pyrophostatase (n-C16:1) (rxn08203), EC 3.6.1.26
   CMP + 1,2-dihexadec-9-enoyl-sn-glycerol 3-phosphate => H2O + CDP-1,2-dihexadec-9-enoylglycerol  (cytosol)
   Genes: unknown gene

299. adenylate kinase (Inorganic triphosphate) (rxn10052), EC 2.7.4.3
   H+ + AMP + Triphosphate <=> ADP + PPi  (cytosol)

300. Carbonic acid hydro-lyase (rxn00102), EC 4.2.1.1
   H+ + H2CO3 <=> CO2 + H2O  (cytosol)

301. Dipeptide transport via ABC system (gly-gln) (rxn05547), EC 3.6.3.23
   ATP [cytosol] + H2O [cytosol] + Gly-Gln [extracellular] => H+ [cytosol] + ADP [cytosol] + Phosphate [cytosol] + Gly-Gln [cytosol]

302. Ferredoxin:NADP+ oxidoreductase (rxn05937), EC 1.18.1.2
   H+ + NADP + Reducedferredoxin <=> NADPH + Oxidizedferredoxin  (cytosol)

303. isotetradecanoyl-lipoteichoic acid synthesis (n=24), linked, N-acetylglucosamine substituted (rxn10312), EC 2.7.8.-
   24 UDP-N-acetylglucosamine + Isotetradecanoyllipoteichoic acid (n=24), linked, unsubstituted <=> 24 UDP + Isotetradecanoyllipoteichoic acid (n=24), linked, N-acetyl-D-glucosamine  (cytosol)

304. Dipeptide transport via ABC system (gly-asn) (rxn05546), EC 3.A.1.5.-
   ATP [cytosol] + H2O [cytosol] + gly-asn-L [extracellular] => H+ [cytosol] + ADP [cytosol] + Phosphate [cytosol] + gly-asn-L [cytosol]

305. FACOAL170(anteiso) (rxn05251), EC 6.2.1.3
   H+ + ATP + CoA + fa12 => fa12coa + PPi + AMP  (cytosol)

306. cadmium transport out via ABC system (rxn05516), EC 3.6.3.3
   ATP [cytosol] + H2O [cytosol] + Cd2+ [cytosol] => H+ [cytosol] + ADP [cytosol] + Phosphate [cytosol] + Cd2+ [extracellular]

307. cadminum transport out via antiport (rxn05517)
   H+ [extracellular] + K+ [extracellular] + Cd2+ [cytosol] <=> H+ [cytosol] + K+ [cytosol] + Cd2+ [extracellular]

308. Maltotriose transport via ABC system (rxn05608), EC 3.6.3.18
   ATP [cytosol] + H2O [cytosol] + Amylotriose [extracellular] => H+ [cytosol] + ADP [cytosol] + Phosphate [cytosol] + Amylotriose [cytosol]

309. cytosine transport in via proton symport (rxn05527)
   H+ [extracellular] + Cytosine [extracellular] <=> H+ [cytosol] + Cytosine [cytosol]

310. dihydoorotic acid dehydrogenase (quinone8) (rxn08335), EC 1.3.3.1
   Ubiquinone-8 + S-Dihydroorotate => Ubiquinol-8 + Orotate  (cytosol)

311. L-methionine S-oxide transport via ABC system (rxn05613)
   ATP [cytosol] + H2O [cytosol] + L-Methionine S-oxide [extracellular] => H+ [cytosol] + ADP [cytosol] + Phosphate [cytosol] + L-Methionine S-oxide [cytosol]

312. Mercury (Hg+2) ABC transporter (rxn10343)
   ATP [cytosol] + H2O [cytosol] + Hg2+ [cytosol] => H+ [cytosol] + ADP [cytosol] + Phosphate [cytosol] + Hg2+ [extracellular]

313. isoheptadecanoyl-lipoteichoic acid synthesis (n=24), linked, N-acetylglucosamine substituted (rxn10310), EC 2.7.8.-
   24 UDP-N-acetylglucosamine + Isoheptadecanoyllipoteichoic acid (n=24), linked, unsubstituted <=> 24 UDP + Isoheptadecanoyllipoteichoic acid (n=24), linked, N-acetyl-D-glucosamine  (cytosol)

314. Lysophospholipase L2 (2-acylglycerophosphotidate, n-C14:1) (rxn08819), EC 3.1.1.5
   H2O + 2-tetradec-7-enoyl-sn-glycerol 3-phosphate => H+ + Glycerol-3-phosphate + tetradecenoate  (cytosol)

315. sulfate transport in via proton symport (rxn05651), EC 2.A.53.-.-
   H+ [extracellular] + Sulfate [extracellular] <=> H+ [cytosol] + Sulfate [cytosol]
   Genes: unknown gene

316. Undecaprenyl-diphospho-N-acetylmuramoyl-(N-acetylglucosamine)- (rxn03406), EC 6.3.1.2
   ATP + NH3 + Undecaprenyl-diphospho-N-acetylmuramoyl-(N-acetylglucosamine)-L-alanyl-D-glutamyl-L-lysyl-D-alanyl-D-alanine => H+ + ADP + Phosphate + Undecaprenyl-diphospho-N-acetylmuramoyl-(N-acetylglucosamine)-L-alanyl-D-glutaminyl-L-lysyl-D-alanyl-D-alanine  (cytosol)

317. Dipeptide transport via ABC system (ala-gly) (rxn05542), EC 3.6.3.23
   ATP [cytosol] + H2O [cytosol] + L-alanylglycine [extracellular] => H+ [cytosol] + ADP [cytosol] + Phosphate [cytosol] + L-alanylglycine [cytosol]

318. cpd00155 phosphorylase (rxn05740), EC 2.4.1.1
   H+ + Phosphate + Glycogen <=> Glucose-1-phosphate + glycogen(n-1)  (cytosol)

319. Thiamine transport in via proton symport (rxn09657)
   H+ [extracellular] + Thiamin [extracellular] <=> H+ [cytosol] + Thiamin [cytosol]

320. L-tryptophan transport in via proton symport (rxn05663), EC 2.A.3.1.-
   H+ [extracellular] + L-Tryptophan [extracellular] <=> H+ [cytosol] + L-Tryptophan [cytosol]

321. Proton sodium antiport (rxn05209)
   H+ [cytosol] + Na+ [extracellular] <=> H+ [extracellular] + Na+ [cytosol]

322. Dipeptide transport via ABC system (gly-met) (rxn05535), EC 3.6.3.23
   ATP [cytosol] + H2O [cytosol] + Gly-Met [extracellular] => H+ [cytosol] + ADP [cytosol] + Phosphate [cytosol] + Gly-Met [cytosol]

323. Uracil ion-coupled transport (rxn05197), EC 2.A.40.-.-
   H+ [extracellular] + Uracil [extracellular] <=> H+ [cytosol] + Uracil [cytosol]

324. 1-tetradec-7-enoyl-sn-glycerol 3-phosphate O-acyltransferase (n-C14:1) (rxn08085), EC 2.3.1.51
   Tetradecenoyl-ACP + 1-tetradec-7-enoyl-sn-glycerol 3-phosphate => ACP + 1,2-ditetradec-7-enoyl-sn-glycerol 3-phosphate  (cytosol)

325. CDP-diacylglycerol synthetase (n-C14:1) (rxn08308), EC 2.7.7.41
   CTP + 1,2-ditetradec-7-enoyl-sn-glycerol 3-phosphate <=> PPi + CDP-1,2-ditetradec-7-enoylglycerol  (cytosol)

326. anteisopentadecanoyl-lipoteichoic acid synthesis (n=24), linked, N-acetylglucosamine substituted (rxn10314), EC 2.7.8.-
   24 UDP-N-acetylglucosamine + Anteisopentadecanoyllipoteichoic acid (n=24), linked, unsubstituted <=> 24 UDP + Anteisopentadecanoyllipoteichoic acid (n=24), linked, N-acetyl-D-glucosamine  (cytosol)

327. Glycerone phosphate phosphohydrolase (alkaline optimum) (rxn00743), EC 3.1.3.1
   H2O + Glycerone-phosphate => H+ + Phosphate + Glycerone  (cytosol)

328. 6-methyl-3-oxo-heptanoyl-ACP:NADP+ oxidoreductase (rxn05414), EC 1.1.1.0
   H+ + NADPH + 6-methyl-3-oxo-heptanoyl-ACP <=> NADP + 6-methyl-3-hydroxy-heptanoyl-ACP  (cytosol)

329. Lead (Pb+2) ABC transporter (rxn10344)
   ATP [cytosol] + H2O [cytosol] + Pb [cytosol] => H+ [cytosol] + ADP [cytosol] + Phosphate [cytosol] + Pb [extracellular]

330. cobalt transport in/out via permease (no H+) (rxn10474)
   Co2+ [cytosol] <=> Co2+ [extracellular]

331. Lysophospholipase L1 (2-acylglycerophosphotidate, n-C14:1) (periplasm) (rxn08798), EC 3.1.1.5
   H2O + 1-tetradec-7-enoyl-sn-glycerol 3-phosphate => H+ + Glycerol-3-phosphate + tetradecenoate  (cytosol)

332. Lactose transport out via ABC system (rxn05598), EC 3.6.3.18
   ATP [cytosol] + H2O [cytosol] + LACT [extracellular] => H+ [cytosol] + ADP [cytosol] + Phosphate [cytosol] + LACT [cytosol]

333. Maltose-ABC transport (rxn05170), EC 3.6.3.18, 3.6.3.19, 3.A.1.1.-
   ATP [cytosol] + H2O [cytosol] + Maltose [extracellular] => H+ [cytosol] + ADP [cytosol] + Phosphate [cytosol] + Maltose [cytosol]

334. Gly-Phe ABC transporters (rxn12850), EC 3.A.1.5.-
   ATP [cytosol] + H2O [cytosol] + Gly-Phe [extracellular] => ADP [cytosol] + Phosphate [cytosol] + Gly-Phe [cytosol]

335. Thiamin-ABC transport (rxn05177), EC 7.6.2.p
   ATP [cytosol] + H2O [cytosol] + Thiamin [extracellular] => H+ [cytosol] + ADP [cytosol] + Phosphate [cytosol] + Thiamin [cytosol]

336. Urea transport via facilitate diffusion (rxn05667)
   Urea [extracellular] <=> Urea [cytosol]
   Genes: unknown gene

337. Dipeptide transport via ABC system (ala-thr) (rxn05545), EC 3.A.1.5.-
   ATP [cytosol] + H2O [cytosol] + ala-L-Thr-L [extracellular] => H+ [cytosol] + ADP [cytosol] + ala-L-Thr-L [cytosol] + Phosphate [cytosol]

338. D-Methionine-ABC transport (rxn05183), EC 7.4.2.j
   ATP [cytosol] + H2O [cytosol] + D-Methionine [extracellular] => H+ [cytosol] + ADP [cytosol] + Phosphate [cytosol] + D-Methionine [cytosol]

339. Dipeptide transport via ABC system (gly-pro-L) (rxn05538), EC 3.A.1.5.-
   ATP [cytosol] + H2O [cytosol] + gly-pro-L [extracellular] => H+ [cytosol] + ADP [cytosol] + Phosphate [cytosol] + gly-pro-L [cytosol]

340. aminopeptidase (rxn12638)
   H2O + gly-pro-L => Glycine + H+ + L-Proline  (cytosol)

341. allantoin transport in via proton symport (rxn05682)
   H+ [extracellular] + Allantoin [extracellular] <=> H+ [cytosol] + Allantoin [cytosol]

342. Allantoin amidohydrolase (rxn01748), EC 3.5.2.5
   H2O + Allantoin <=> H+ + Allantoate  (cytosol)

343. rxn04133
   H2O + 5-Hydroxyisourate <=> CO2 + Allantoin  (cytosol)
   Genes: unknown gene

344. Pyrophosphate phosphohydrolase (rxn00001), EC 3.6.1.1
   H2O + PPi => 2 H+ + 2 Phosphate  (cytosol)

345. isopentadecanoyl-lipoteichoic acid synthesis (n=24), linked, N-acetylglucosamine substituted (rxn10313), EC 2.7.8.-
   24 UDP-N-acetylglucosamine + Isopentadecanoyllipoteichoic acid (n=24), linked, unsubstituted <=> 24 UDP + Isopentadecanoyllipoteichoic acid (n=24), linked, N-acetyl-D-glucosamine  (cytosol)

346. Maltodextrin glucosidase (dextrin) (rxn09989)
   5 H2O + Dextrin => 6 D-Glucose  (cytosol)

347. riboflavin transport in/out via proton symport (rxn05645)
   H+ [extracellular] + Riboflavin [extracellular] <=> H+ [cytosol] + Riboflavin [cytosol]

348. Fe3+-ABC transport (rxn05195), EC 3.6.3.30
   ATP [cytosol] + H2O [cytosol] + fe3 [extracellular] => H+ [cytosol] + ADP [cytosol] + Phosphate [cytosol] + fe3 [cytosol]
   Genes: unknown gene

349. rxn04132
   H2O + 5-Hydroxyisourate => CO2 + (R)-Allantoin  (cytosol)
   Genes: unknown gene

350. H2Ot5 (rxn05319)
   H2O [cytosol] => H2O [extracellular]
   Genes: unknown gene

351. CO2 transport via diffusion (rxn05467)
   CO2 [extracellular] <=> CO2 [cytosol]
   Genes: unknown gene

352. O2 transport via diffusion (rxn05468)
   O2 [extracellular] <=> O2 [cytosol]
   Genes: unknown gene

353. L-2-amino-3-oxobutanoate decarboxylation (spontaneous) (rxn02666)
   H+ + L-2-Amino-acetoacetate => CO2 + Aminoacetone  (cytosol)
   Genes: unknown gene

354. Ethanolamine:oxygen oxidoreductase (deaminating) (rxn01072), EC 1.4.3.8
   NH3 + H2O2 + Glycolaldehyde => H2O + Aminoethanol + O2  (cytosol)
   Genes: unknown gene

355. (E)-nonaprenyl-diphosphate:isopentenyl-diphosphatenonaprenyltranstransferase (rxn14012), EC 2.5.1.-
   PPi + all trans Decaprenyl diphosphate => Isopentenyldiphosphate + Solanesyl diphosphate  (cytosol)
   Genes: unknown gene

356. Undecaprenyl diphosphate synthase (rxn09345), EC 2.5.1.31
   8 Isopentenyldiphosphate + Farnesyldiphosphate => 8 PPi + Bactoprenyl diphosphate  (cytosol)
   Genes: unknown gene

357. (E)-octaprenyl-diphosphate:isopentenyl-diphosphate (rxn05028), EC 2.5.1.11
   PPi + Solanesyl diphosphate => Isopentenyldiphosphate + Farnesylfarnesylgeraniol  (cytosol)
   Genes: unknown gene

358. 1,4-dihydroxy-2-naphthoate octaprenyltransferase (rxn08333), EC 2.5.1.74
   H+ + Farnesylfarnesylgeraniol + 1-4-Dihydroxy-2-naphthoate => CO2 + PPi + 2-Demethylmenaquinol 8  (cytosol)
   Genes: unknown gene

359. fumarate reductase (rxn08528), EC 1.3.99.1
   Fumarate + 2-Demethylmenaquinol 8 <=> Succinate + 2-Demethylmenaquinone 8  (cytosol)

360. fumarate reductase (rxn08527), EC 1.3.99.1
   Fumarate + Menaquinol 8 <=> Succinate + Menaquinone 8  (cytosol)

361. succinate dehydrogenase (irreversible) (rxn09272), EC 1.3.5.1
   Succinate + Ubiquinone-8 <=> Fumarate + Ubiquinol-8  (cytosol)

362. L-Lactate dehydrogenase (menaquinone) (rxn08793), EC 1.1.2.3
   Menaquinone 8 + L-Lactate => Menaquinol 8 + Pyruvate  (cytosol)

363. dihydroorotic acid (menaquinone-8) (rxn08336), EC 1.3.3.1
   Menaquinone 8 + S-Dihydroorotate => Menaquinol 8 + Orotate  (cytosol)

364. S-adenosylmethione:2-demethylmenaquinone methyltransferase (rxn10094)
   S-Adenosyl-L-methionine + 2-Demethylmenaquinone 8 => H+ + Menaquinone 8 + S-Adenosyl-homocysteine  (cytosol)
   Genes: unknown gene

365. Methyltransferase (rxn11944), EC 2.1.1.-
   H+ + 5-Methyltetrahydropteroyltri-L-glutamate + S-Adenosyl-homocysteine <=> Tetrahydropteroyltri-L-glutamate + S-Adenosyl-L-methionine  (cytosol)

366. Spermidine synthase (rxn13085)
   S-Adenosyl-L-methionine + Putrescine => CO2 + 5-Methylthioadenosine + Spermidine  (cytosol)
   Genes: unknown gene

367. S-Adenosyl-L-methionine hydrolase (rxn00125), EC 3.3.1.2
   H+ + L-Homoserine + 5-Methylthioadenosine => H2O + S-Adenosyl-L-methionine  (cytosol)
   Genes: unknown gene

368. isochorismate:2-oxoglutarate:cyclodienyltransferase(decarboxylating, (rxn04675), EC 2.5.1.64
   H+ + 2-Oxoglutarate + Isochorismate => CO2 + Pyruvate + SHCHC  (cytosol)
   Genes: unknown gene

369. L-Arginine,NADPH:oxygen oxidoreductase (nitric-oxide-forming) (rxn00399), EC 1.14.13.39
   H+ + 2 H2O + NADP + 2 Citrulline + 2 NO => 2 L-Arginine + NADPH + 3 O2  (cytosol)
   Genes: unknown gene

370. 2-octaprenyl-6-methoxyphenol hydroxylase (rxn12224)
   O2 + 2-Octaprenyl-6-methoxyphenol => H2O + 2-Octaprenyl-6-methoxy-1,4-benzoquinone  (cytosol)
   Genes: unknown gene

371. (S)-3-methyl-2-oxopentanoate:NAD+ 2-oxidoreductase (rxn02269), EC 1.2.1.25
   CoA + NAD + 3MOP => CO2 + NADH + 2-Methylbutyryl-CoA  (cytosol)
   Genes: unknown gene

372. ARGt2 (rxn05303)
   H+ [extracellular] + L-Arginine [extracellular] => H+ [cytosol] + L-Arginine [cytosol]
   Genes: unknown gene

373. Fatty acid permease (rxn13160)
   ddca [extracellular] => ddca [cytosol]
   Genes: unknown gene

374. L-alanine transport in via proton symport (rxn05496)
   H+ [extracellular] + L-Alanine [extracellular] => H+ [cytosol] + L-Alanine [cytosol]
   Genes: unknown gene

375. HISt2 (rxn05299)
   H+ [extracellular] + L-Histidine [extracellular] => H+ [cytosol] + L-Histidine [cytosol]
   Genes: unknown gene

376. O-Succinylbenzoyl-CoA 1,4-dihydroxy-2-naphthoate-lyase (rxn02898), EC 4.1.3.36
   Succinylbenzoyl-CoA => CoA + 1-4-Dihydroxy-2-naphthoate  (cytosol)
   Genes: unknown gene

377. heptosyltransferase I (LPS core synthesis) (rxn08710), EC 2.4.-.-
   ADP-L-glycero-D-manno-heptose + kdo2-lipid a => ADP + heptosyl-kdo2-lipidA  (cytosol)
   Genes: unknown gene

378. heptosyltransferase II (LPS core synthesis) (rxn08711), EC 2.-.-.-
   ADP-L-glycero-D-manno-heptose + heptosyl-kdo2-lipidA => ADP + heptosyl-heptosyl-kdo2-lipidA  (cytosol)
   Genes: unknown gene

379. LPS heptose kinase I (LPS core synthesis) (rxn08708), EC 2.7.-.-
   ATP + heptosyl-heptosyl-kdo2-lipidA => ADP + phospho-heptosyl-heptosyl-kdo2-lipidA  (cytosol)
   Genes: unknown gene

380. heptosyltransferase III (LPS core synthesis) (rxn08712), EC 2.4.1.-
   ADP-L-glycero-D-manno-heptose + phospho-heptosyl-heptosyl-kdo2-lipidA => ADP + heptosyl-phospho-heptosyl-heptosyl-kdo2-lipidA  (cytosol)
   Genes: unknown gene

381. LPS heptose kinase II (LPS core synthesis) (rxn08709)
   ATP + heptosyl-phospho-heptosyl-heptosyl-kdo2-lipidA => ADP + phospho-heptosyl-phospho-heptosyl-heptosyl-kdo2-lipidA  (cytosol)
   Genes: unknown gene

382. 3-deoxy-D-manno-octulosonic acid transferase III (LPS core biosynthesis) (rxn08954)
   CMP-KDO + phospho-heptosyl-phospho-heptosyl-heptosyl-kdo2-lipidA => CMP + kdo-phospho-heptosyl-phospho-heptosyl-heptosyl-kdo2-lipidA  (cytosol)
   Genes: unknown gene

383. rhamnosyltransferase I (LPS core biosynthesis) (rxn09225)
   dTDP-rhamnose + kdo-phospho-heptosyl-phospho-heptosyl-heptosyl-kdo2-lipidA => dTDP + inner core oligosaccharide lipid A  (cytosol)
   Genes: unknown gene

384. glucosyltransferase I (LPS core synthesis) (rxn08618), EC 2.4.1.-
   UDP-glucose + inner core oligosaccharide lipid A => UDP + glucosyl-inner core oligosaccharide lipid A  (cytosol)
   Genes: unknown gene

385. galactosyltransferase I (LPS core synthesis) (rxn08583), EC 2.4.1.-
   UDP-glucose + glucosyl-inner core oligosaccharide lipid A => UDP + galactosyl-glucosyl-inner core oligosaccharide lipid A  (cytosol)
   Genes: unknown gene

386. glucosyltransferase II (LPS core synthesis) (rxn08619), EC 2.4.1.-
   UDP-glucose + galactosyl-glucosyl-inner core oligosaccharide lipid A => UDP + glucosyl-galactosyl-glucosyl-inner core oligosaccharide lipid A  (cytosol)
   Genes: unknown gene

387. glucosyltransferase III (LPS core synthesis) (rxn08620), EC 2.4.1.-
   UDP-glucose + glucosyl-galactosyl-glucosyl-inner core oligosaccharide lipid A => UDP + glucosyl-glucosyl-galactosyl-glucosyl-inner core oligosaccharide lipid A  (cytosol)
   Genes: unknown gene

388. heptosyltransferase IV (LPS core synthesis) (rxn08713), EC 2.4.1.56
   ADP-L-glycero-D-manno-heptose + glucosyl-glucosyl-galactosyl-glucosyl-inner core oligosaccharide lipid A => ADP + core oligosaccharide lipid A  (cytosol)
   Genes: unknown gene

389. 4-Methyl-2-oxopentanoate:NAD+ oxidoreductase (rxn01207), EC 1.2.1.25
   CoA + NAD + 4MOP => CO2 + NADH + Isovaleryl-CoA  (cytosol)
   Genes: unknown gene

390. calcium transport in/out via proton antiporter (rxn05514), EC 2.A.19.-.-
   H+ [cytosol] + Ca2+ [extracellular] => H+ [extracellular] + Ca2+ [cytosol]
   Genes: unknown gene

391. 2-octaprenylphenol hydroxylase (rxn12225)
   O2 + 2 2-Octaprenylphenol => 2 2-Octaprenyl-6-hydroxyphenol  (cytosol)
   Genes: unknown gene

392. nitric oxide, NAD(P)H2:oxygen oxidoreductase (rxn03990), EC 1.14.12.17
   NADH + 2 O2 + 2 NO => H+ + NAD + 2 Nitrate  (cytosol)
   Genes: unknown gene

393. Nitrate reductase (Ubiquinol-8) (rxn10120), EC 1.7.99.4
   2 H+ [cytosol] + Ubiquinol-8 [cytosol] + Nitrate [cytosol] => H2O [cytosol] + 2 H+ [extracellular] + Ubiquinone-8 [cytosol] + Nitrite [cytosol]
   Genes: unknown gene

394. L-lysine reversible transport via proton symport (rxn09674)
   H+ [extracellular] + L-Lysine [extracellular] => H+ [cytosol] + L-Lysine [cytosol]
   Genes: unknown gene

395. 4-amino-2-methyl-5-phosphomethylpyrimidine synthetase (rxn08131)
   H2O + NAD + AIR => 4 H+ + 2 Formate + NADH + 4-Amino-5-phosphomethyl-2-methylpyrimidine  (cytosol)
   Genes: unknown gene

396. Octadecanoate transport via proton symport (rxn10161)
   H+ [extracellular] + ocdca [extracellular] => H+ [cytosol] + ocdca [cytosol]
   Genes: unknown gene

397. Nucleoside triphosphate tripolyhydrolase (rxn09016), EC 3.1.5.1
   H+ + Guanosine + Triphosphate => H2O + GTP  (cytosol)
   Genes: unknown gene

398. Hydrogen:NAD+ oxidoreductase (rxn05887), EC 1.12.1.2
   H+ + NADH => NAD + H2  (cytosol)
   Genes: unknown gene

399. Tetradecanoate transport via proton symport (rxn10163)
   H+ [extracellular] + Myristic acid [extracellular] => H+ [cytosol] + Myristic acid [cytosol]
   Genes: unknown gene

400. bicarbonate transport (Na/HCO3 cotransport) (rxn12800)
   H2CO3 [cytosol] + Na+ [cytosol] => Na+ [extracellular] + H2CO3 [extracellular]
   Genes: unknown gene

401. Nitrogen:(NAD) oxidoreductase (N2O-forming) (rxn11937), EC 1.7.99.6
   H2O + NAD + N2 => NADH + Nitrous oxide  (cytosol)
   Genes: unknown gene

402. D-Arabinose ketol-isomerase (rxn01152), EC 5.3.1.3
   D-Ribulose => D-Arabinose  (cytosol)
   Genes: unknown gene

403. EX_cys_L_e (rxn10998)
   L-Cysteine [extracellular] => L-Cysteine [cytosol]
   Genes: unknown gene

404. magnesium transport in/out via permease (no H+) (rxn05616), EC 1.A.35.-.-
   Mg [cytosol] <=> Mg [extracellular]

405. magnesium transport via ABC system (rxn10571), EC 3.6.3.2
   ATP [cytosol] + H2O [cytosol] + Mg [extracellular] => H+ [cytosol] + ADP [cytosol] + Phosphate [cytosol] + Mg [cytosol]
   Genes: unknown gene

406. ZN2t4 (rxn05315)
   H+ [extracellular] + K+ [extracellular] + Zn2+ [cytosol] <=> H+ [cytosol] + K+ [cytosol] + Zn2+ [extracellular]

407. Zinc-ABC transport (rxn05150), EC 3.A.1.15.-, 7.2.2.s
   ATP [cytosol] + H2O [cytosol] + Zn2+ [extracellular] => H+ [cytosol] + ADP [cytosol] + Phosphate [cytosol] + Zn2+ [cytosol]

408. Copper transport via ABC system (rxn10481)
   ATP [cytosol] + H2O [cytosol] + Cu2+ [extracellular] => H+ [cytosol] + ADP [cytosol] + Phosphate [cytosol] + Cu2+ [cytosol]

409. Copper export via ATPase (rxn05528), EC 3.6.3.4
   ATP [cytosol] + H2O [cytosol] + Cu2+ [cytosol] <=> H+ [cytosol] + ADP [cytosol] + Phosphate [cytosol] + Cu2+ [extracellular]